One subsystem of Bacillus timonensis JC401 (AlGepe/BioDataAnalysis), a genome-scale metabolic model of Peptoniphilus timonensis JC401: 10 reactions and 11 genes.

1. 5aizc decarboxylase, EC 4.1.1.21
   proton + 5-amino-1-(5-phospho-D-ribosyl)imidazole-4-carboxylate → carbon dioxide + 5-amino-1-(5-phospho-D-ribosyl)imidazole  (cytosol)
   Genes: (g.23344.CDS.3150 and g.23344.CDS.3013) or g.23344.CDS.3150 or g.23344.CDS.3013

2. adenosine hydrolase, EC 3.2.2.8
   Water + Adenosine → Adenine + D-ribose  (cytosol)
   Genes: g.23344.CDS.2576 or g.23344.CDS.1133 or g.23344.CDS.2334

3. purine-nucleoside phosphorylase (Deoxyadenosine), EC 3.4.2.1
   hydrogenphosphate + 2-deoxyadenosine ⇌ Adenine + 2-Deoxy-D-ribose 1-phosphate  (cytosol)
   Genes: g.23344.CDS.2570 or g.23344.CDS.994

4. purine-nucleoside phosphorylase (Deoxyguanosine), EC 3.4.2.1
   hydrogenphosphate + Deoxyguanosine ⇌ 2-Deoxy-D-ribose 1-phosphate + Guanine  (cytosol)
   Genes: g.23344.CDS.2570 or g.23344.CDS.994

5. purine-nucleoside phosphorylase (Deoxyinosine), EC 3.4.2.1
   hydrogenphosphate + Deoxyinosine ⇌ Hypoxanthine + 2-Deoxy-D-ribose 1-phosphate  (cytosol)
   Genes: g.23344.CDS.994 or g.23344.CDS.2570

6. purine-nucleoside phosphorylase (Inosine), EC 3.4.2.1
   hydrogenphosphate + Inosine ⇌ Hypoxanthine + alpha-D-Ribose 1-phosphate  (cytosol)
   Genes: g.23344.CDS.2570 or g.23344.CDS.994

7. purine-nucleoside phosphorylase (Guanosine), EC 3.4.2.1
   hydrogenphosphate + Guanosine ⇌ Guanine + alpha-D-Ribose 1-phosphate  (cytosol)
   Genes: g.23344.CDS.994 or g.23344.CDS.2570

8. guanine deaminase, EC 3.5.4.3
   Water + proton + Guanine → Ammonium + Xanthine  (cytosol)
   Genes: g.23344.CDS.1941

9. xanthine phosphoribosyltransferase, EC 2.4.2.22, 2.4.2.8
   5-Phospho-alpha-D-ribose 1-diphosphate + Xanthine → Diphosphate + Xanthosine 5'-phosphate  (cytosol)
   Genes: g.23344.CDS.4518 or g.23344.CDS.2509

10. 5'-nucleotidase (IMP), EC 3.1.3.5
   Water + IMP → hydrogenphosphate + Inosine  (cytosol)
   Genes: g.23344.CDS.1135

Subsystem: Purine catabolism